One subsystem of 2016_04_11_model (PriceLab/metnetsViz), a genome-scale metabolic model of an organism or community that the file does not name: 4 reactions and 5 genes.

1. dihydrolipoylprotein:NAD+ oxidoreductase, EC 1.8.1.4
   NAD + Dihydrolipolprotein ⇌ H+ + NADH + Lipoylprotein  (cytosol)
   Genes: mmp1332

2. 3-Phosphoserine:2-oxoglutarate aminotransferase, EC 2.6.1.52
   3-Phosphonooxypyruvate + L-Glutamate → 2-Oxoglutarate + phosphoserine  (cytosol)
   Genes: mmp0391

3. L-O-Phosphoserine phosphohydrolase, EC 3.1.3.3
   H2O + phosphoserine → H+ + Phosphate + L-Serine  (cytosol)
   Genes: mmp0542 or mmp0541

4. Succinyl-CoA:glycine C-succinyl-transferase(decarboxylating), EC 2.3.1.29, 2.3.1.37
   CoA + L-2-Amino-acetoacetate → Acetyl-CoA + Glycine  (cytosol)
   Genes: mmp1574

Genes: mmp1332, mmp0542, mmp0541, mmp0391, mmp1574

Subsystem: Glycine and Serine Utilization